Transport [c, vm] in Saccharomyces cerevisiae S288C
Subsystem of The Consensus Genome-Scale Metabolic Model of Yeast (hongzhonglu/digital_cell_course), a genome-scale metabolic model of Saccharomyces cerevisiae S288C. It holds 13 reactions.

1. H2O transport, cytoplasm-vacuolar membrane (r_3648)
   H2O [cytoplasm] ⇌ H2O [vacuolar membrane]

2. H+ transport, cytoplasm-vacuolar membrane (r_3650)
   H+ [cytoplasm] ⇌ H+ [vacuolar membrane]

3. ATP transport, cytoplasm-vacuolar membrane (r_3651)
   ATP [cytoplasm] ⇌ ATP [vacuolar membrane]

4. ADP transport, cytoplasm-vacuolar membrane (r_3652)
   ADP [cytoplasm] ⇌ ADP [vacuolar membrane]

5. carbon dioxide transport, cytoplasm-vacuolar membrane (r_3653)
   CO2 [cytoplasm] ⇌ CO2 [vacuolar membrane]

6. 1-phosphatidyl-1D-myo-inositol 3,5-bisphosphate (1-16:0, 2-16:1) transport, vacuolar membrane-cytoplasm (r_3654)
   1-phosphatidyl-1D-myo-inositol 3,5-bisphosphate (1-16:0, 2-16:1) [vacuolar membrane] ⇌ 1-phosphatidyl-1D-myo-inositol 3,5-bisphosphate (1-16:0, 2-16:1) [cytoplasm]

7. 1-phosphatidyl-1D-myo-inositol 3,5-bisphosphate (1-16:1, 2-16:1) transport, vacuolar membrane-cytoplasm (r_3655)
   1-phosphatidyl-1D-myo-inositol 3,5-bisphosphate (1-16:1, 2-16:1) [vacuolar membrane] ⇌ 1-phosphatidyl-1D-myo-inositol 3,5-bisphosphate (1-16:1, 2-16:1) [cytoplasm]

8. 1-phosphatidyl-1D-myo-inositol 3,5-bisphosphate (1-18:0, 2-16:1) transport, vacuolar membrane-cytoplasm (r_3656)
   1-phosphatidyl-1D-myo-inositol 3,5-bisphosphate (1-18:0, 2-16:1) [vacuolar membrane] ⇌ 1-phosphatidyl-1D-myo-inositol 3,5-bisphosphate (1-18:0, 2-16:1) [cytoplasm]

9. 1-phosphatidyl-1D-myo-inositol 3,5-bisphosphate (1-18:1, 2-16:1) transport, vacuolar membrane-cytoplasm (r_3657)
   1-phosphatidyl-1D-myo-inositol 3,5-bisphosphate (1-18:1, 2-16:1) [vacuolar membrane] ⇌ 1-phosphatidyl-1D-myo-inositol 3,5-bisphosphate (1-18:1, 2-16:1) [cytoplasm]

10. 1-phosphatidyl-1D-myo-inositol 3,5-bisphosphate (1-16:0, 2-18:1) transport, vacuolar membrane-cytoplasm (r_3658)
   1-phosphatidyl-1D-myo-inositol 3,5-bisphosphate (1-16:0, 2-18:1) [vacuolar membrane] ⇌ 1-phosphatidyl-1D-myo-inositol 3,5-bisphosphate (1-16:0, 2-18:1) [cytoplasm]

11. 1-phosphatidyl-1D-myo-inositol 3,5-bisphosphate (1-16:1, 2-18:1) transport, vacuolar membrane-cytoplasm (r_3659)
   1-phosphatidyl-1D-myo-inositol 3,5-bisphosphate (1-16:1, 2-18:1) [vacuolar membrane] ⇌ 1-phosphatidyl-1D-myo-inositol 3,5-bisphosphate (1-16:1, 2-18:1) [cytoplasm]

12. 1-phosphatidyl-1D-myo-inositol 3,5-bisphosphate (1-18:0, 2-18:1) transport, vacuolar membrane-cytoplasm (r_3660)
   1-phosphatidyl-1D-myo-inositol 3,5-bisphosphate (1-18:0, 2-18:1) [vacuolar membrane] ⇌ 1-phosphatidyl-1D-myo-inositol 3,5-bisphosphate (1-18:0, 2-18:1) [cytoplasm]

13. 1-phosphatidyl-1D-myo-inositol 3,5-bisphosphate (1-18:1, 2-18:1) transport, vacuolar membrane-cytoplasm (r_3661)
   1-phosphatidyl-1D-myo-inositol 3,5-bisphosphate (1-18:1, 2-18:1) [vacuolar membrane] ⇌ 1-phosphatidyl-1D-myo-inositol 3,5-bisphosphate (1-18:1, 2-18:1) [cytoplasm]